Pathway: Ascorbate and aldarate metabolism - Bifidobacterium longum subsp. longum JDM301
KEGG pathway bll00053
Organism: Bifidobacterium longum subsp. longum JDM301 (Prokaryotes > Bacteria > Actinomycetota > Bifidobacterium)
The steps and any description are KEGG's general ones. This genome's genes are matched to them by orthology.
Class: Metabolism > Carbohydrate metabolism

Reactions
- UDP-glucose => UDP-glucuronate. UDP-glucose + H2O + 2 NAD+ <=> UDP-glucuronate + 2 NADH + 2 H+ (R00286, EC 1.1.1.22). Catalysed by UDPglucose 6-dehydrogenase: BLJ_1891.
- L-Ribulose 5-phosphate <=> D-Xylulose 5-phosphate (R05850, EC 5.1.3.4). Catalysed by L-ribulose-5-phosphate 4-epimerase: BLJ_0402.
- D-Glucuronolactone <=> D-Glucarate. D-Glucuronolactone + NAD+ + 2 H2O <=> D-Glucarate + NADH + H+ (R02957, EC 1.2.1.3). Catalysed by aldehyde dehydrogenase (NAD+): BLJ_0565.
- 2,5-Dioxopentanoate <=> 2-Oxoglutarate. 2,5-Dioxopentanoate + NADP+ + H2O <=> 2-Oxoglutarate + NADPH + H+ (R00264, EC 1.2.1.3). Catalysed by aldehyde dehydrogenase (NAD+): BLJ_0565.
